Glutathione metabolism in Yarrowia lipolytica
Subsystem of Genome-scale model of Yarrowia lipolytica W29 (yhong075-sketch/iyali26_gem), a genome-scale metabolic model of Yarrowia lipolytica. It holds 11 reactions and 11 genes.

1. 5-oxo-L-proline amidohydrolase (ATP-hydrolysing), EC 3.5.2.9
   2 H2O + ATP + 5-oxoproline -> phosphate + L-glutamate + ADP  (cytoplasm)
   Genes: YALI1_E03039g [YALI1E03039g]

2. gamma-glutamylcysteine synthetase, EC 6.3.2.2
   L-glutamate + ATP + L-cysteine -> H+_p+1 + phosphate + ADP + L-gamma-glutamyl-L-cysteine  (cytoplasm)
   Genes: YALI1_E35520g [YALI1E35520g]

3. glutathione oxidoreductase, EC 1.8.1.7
   H+_p+1 + NADPH + glutathione disulfide -> NADP(+)_C21H28N7O17P3 + 2 glutathione  (cytoplasm)
   Genes: YALI1_B17838g [YALI1B17838g] or (YALI1_C06951g [YALI1C06951g] and COBRAProtein374 [YALI1E21406g])

4. g-glutamyltransferase, EC 2.3.2.2
   L-alanine + glutathione -> L-cysteinylglycine + L-gamma-glutamyl-L-alanine  (cytoplasm)
   Genes: YALI1_C15945g [YALI1C15945g]

5. glutathione gamma-glutamylaminopeptidase, EC 3.4.19.13, 2.3.2.2, 3.4.19.-
   H2O + glutathione <-> L-glutamate + L-cysteinylglycine  (cytoplasm)
   Genes: YALI1_C15945g [YALI1C15945g] or YALI1_C28621g [YALI1C28621g]

6. glutathione peridoxase, EC 1.11.1.9
   hydrogen peroxide + 2 glutathione <-> 2 H2O + glutathione disulfide  (cytoplasm)
   Genes: YALI1_C06951g [YALI1C06951g] or YALI1_E02906g [YALI1E02906g]

7. glutathione gamma-glutamylaminopeptidase, EC 2.3.2.2, 3.4.19.-, 3.4.19.13
   H2O + glutathione -> L-glutamate + Cys-Gly  (cytoplasm)
   Genes: YALI1_C15945g [YALI1C15945g] or YALI1_C28621g [YALI1C28621g]

8. L-cysteinylglycine dipeptidase, EC 3.4.11.1, 3.4.13.18, 3.4.11.-, 3.4.11.2, 3.4.13.-, 3.4.11.23
   H2O + Cys-Gly <-> L-glycine + L-cysteine  (cytoplasm)
   Genes: YALI1_F23706g [YALI1F23706g]

9. glutathione synthetase, EC 6.3.2.3
   ATP + L-glycine + L-gamma-glutamyl-L-cysteine + H+_p+1 -> phosphate + ADP + glutathione  (cytoplasm)
   Genes: YALI1_C25029g [YALI1C25029g]

10. glutathione oxidoreductase, EC 1.8.1.7
   H+_p+1 + NADPH + glutathione disulfide -> NADP(+)_C21H28N7O17P3 + 2 glutathione  (mitochondria)
   Genes: COBRAProtein374 [YALI1E21406g] and YALI1_F28092g [YALI1F28092g]

11. glutathione peroxidase, mitochondria, EC 1.11.1.9
   hydrogen peroxide + 2 glutathione <-> 2 H2O + glutathione disulfide  (mitochondria)
   Genes: YALI1_F28092g [YALI1F28092g]

Genes: YALI1_C15945g, YALI1_E35520g, YALI1_B17838g, YALI1_C06951g, COBRAProtein374, YALI1_F28092g, YALI1_E02906g, YALI1_C25029g, YALI1_E03039g, YALI1_C28621g, YALI1_F23706g